tetrahydromonapterin biosynthesis in an organism or community that the file does not name
Subsystem of CH (cumbof/muODE), a genome-scale metabolic model of an organism or community that the file does not name. It holds 5 reactions and 1 gene.

reaction | equation | compartment | EC | gene rule | PMID
rxn00299_c0: GTP 7,8-8,9-dihydrolase | H2O + GTP -> 2 H+ + Formate + 7,8-Dihydroneopterin 3'-triphosphate | cytosol | 3.5.4.16 | CP036523_1_1611 | -
rxn03419_c0: formamidopyrimidine nucleoside triphosphate amidohydrolase | H2O + Formamidopyrimidine nucleoside triphosphate <-> H+ + Formate + 2,5-Diaminopyrimidine nucleoside triphosphate | cytosol | 3.5.4.16 | CP036523_1_1611 | -
rxn03421_c0: 2,5-Diaminopyrimidine nucleoside triphosphate mutase | 2,5-Diaminopyrimidine nucleoside triphosphate <-> 2,5-Diamino-6-(5'-triphosphoryl-3',4'-trihydroxy-2'-oxopentyl)- amino-4-oxopyrimidine | cytosol | 3.5.4.16 | CP036523_1_1611 | -
rxn03174_c0: 2-Amino-4-hydroxy-6-(erythro-1,2,3-trihydroxypropyl) dihydropteridine triphosphate hydrolase | 2,5-Diamino-6-(5'-triphosphoryl-3',4'-trihydroxy-2'-oxopentyl)- amino-4-oxopyrimidine -> H2O + 7,8-Dihydroneopterin 3'-triphosphate | cytosol | 3.5.4.16 | CP036523_1_1611 | -
rxn00302_c0: GTP 8,9-hydrolase | H2O + GTP -> H+ + Formamidopyrimidine nucleoside triphosphate | cytosol | 3.5.4.16 | CP036523_1_1611 | -